GCA_000742135.1 (dienerlab/2026_strain_course), a genome-scale metabolic model of an organism or community that the file does not name: subsystems with one or two reactions (part 4 of 4)

queuosine biosynthesis
- Base Q + tRNA guanine ⇌ H+ + Guanine + tRNA queuine in the cytosol. tRNA-guanine:queuine tRNA-ribosyltransferase (EC 2.4.2.29), encoded by KN046818_1_832.

queuosine biosynthesis II (queuine salvage)
- Base Q + tRNA guanine ⇌ H+ + Guanine + tRNA queuine in the cytosol. tRNA-guanine:queuine tRNA-ribosyltransferase (EC 2.4.2.29), encoded by KN046818_1_832.

queuosine biosynthesis III (queuosine salvage)
- Base Q + tRNA guanine ⇌ H+ + Guanine + tRNA queuine in the cytosol. tRNA-guanine:queuine tRNA-ribosyltransferase (EC 2.4.2.29), encoded by KN046818_1_832.

(Kdo)2-lipid A biosynthesis I
- kdo2-lipid iva + Dodecanoyl-ACP → ACP + Lauroyl-KDO2-lipid IV(A) in the cytosol. Endotoxin Synthesis (lauroyl transferase) (EC 2.3.1.241), encoded by KN046818_1_1537 or KN046818_1_1686 or KN046818_1_970.
- Myristoyl-ACP + Lauroyl-KDO2-lipid IV(A) → ACP + kdo2-lipid a in the cytosol. Endotoxin Synthesis (myristoyl transferase) (EC 2.3.1.243), encoded by KN046818_1_2740.

lipoate biosynthesis and incorporation III (Bacillus)
- Octanoyl-ACP + Apoprotein → H+ + ACP + Protein N6-(octanoyl)lysine in the cytosol. octanoyl-[acp]:protein N6-octanoyltransferase (EC 2.3.1.181), encoded by KN046818_1_1151.

lipoate biosynthesis and incorporation I
- Octanoyl-ACP + Apoprotein → H+ + ACP + Protein N6-(octanoyl)lysine in the cytosol. octanoyl-[acp]:protein N6-octanoyltransferase (EC 2.3.1.181), encoded by KN046818_1_1151.

beta myrcene degradation
- H2O + NAD + Geranial ⇌ 2 H+ + NADH + Geranic acid in the cytosol. rxn07875 (EC 1.2.1.86), encoded by KN046818_1_1027 or KN046818_1_1071 or KN046818_1_1491 or KN046818_1_1497 or KN046818_1_1904 or KN046818_1_1952 or KN046818_1_2089 or KN046818_1_2345 or KN046818_1_3190 or KN046818_1_3591 or KN046818_1_374 or KN046818_1_389 or KN046818_1_706.

Escherichia coli serotype O:86 O antigen biosynthesis
- UDP-N-acetylglucosamine + Undecaprenylphosphate ⇌ UMP + Undecaprenyl diphospho N-acetyl-glucosamine in the cytosol. UDP-N-acetyl-D-glucosamine:undecaprenyl-phosphate N-acetyl-D-glucosamine phosphotransferase (EC 2.7.8.33), encoded by KN046818_1_4769.

Escherichia coli serotype O:104 O antigen biosynthesis
- UDP-N-acetylglucosamine + Undecaprenylphosphate ⇌ UMP + Undecaprenyl diphospho N-acetyl-glucosamine in the cytosol. UDP-N-acetyl-D-glucosamine:undecaprenyl-phosphate N-acetyl-D-glucosamine phosphotransferase (EC 2.7.8.33), encoded by KN046818_1_4769.

Escherichia coli serotype O:9a O antigen biosynthesis
- UDP-N-acetylglucosamine + Undecaprenylphosphate ⇌ UMP + Undecaprenyl diphospho N-acetyl-glucosamine in the cytosol. UDP-N-acetyl-D-glucosamine:undecaprenyl-phosphate N-acetyl-D-glucosamine phosphotransferase (EC 2.7.8.33), encoded by KN046818_1_4769.

Escherichia coli serotype O:77/Salmonella enterica serotype O:6,14 O antigen biosynthesis
- UDP-N-acetylglucosamine + Undecaprenylphosphate ⇌ UMP + Undecaprenyl diphospho N-acetyl-glucosamine in the cytosol. UDP-N-acetyl-D-glucosamine:undecaprenyl-phosphate N-acetyl-D-glucosamine phosphotransferase (EC 2.7.8.33), encoded by KN046818_1_4769.

Salmonella enterica serotype O:18 O antigen biosynthesis
- UDP-N-acetylglucosamine + Undecaprenylphosphate ⇌ UMP + Undecaprenyl diphospho N-acetyl-glucosamine in the cytosol. UDP-N-acetyl-D-glucosamine:undecaprenyl-phosphate N-acetyl-D-glucosamine phosphotransferase (EC 2.7.8.33), encoded by KN046818_1_4769.

Salmonella enterica serotype O:6,7 O antigen biosynthesis
- UDP-N-acetylglucosamine + Undecaprenylphosphate ⇌ UMP + Undecaprenyl diphospho N-acetyl-glucosamine in the cytosol. UDP-N-acetyl-D-glucosamine:undecaprenyl-phosphate N-acetyl-D-glucosamine phosphotransferase (EC 2.7.8.33), encoded by KN046818_1_4769.

Escherichia coli serotype O:15 O antigen biosynthesis
- UDP-N-acetylglucosamine + Undecaprenylphosphate ⇌ UMP + Undecaprenyl diphospho N-acetyl-glucosamine in the cytosol. UDP-N-acetyl-D-glucosamine:undecaprenyl-phosphate N-acetyl-D-glucosamine phosphotransferase (EC 2.7.8.33), encoded by KN046818_1_4769.

Escherichia coli serotype O:7 O antigen biosynthesis
- UDP-N-acetylglucosamine + Undecaprenylphosphate ⇌ UMP + Undecaprenyl diphospho N-acetyl-glucosamine in the cytosol. UDP-N-acetyl-D-glucosamine:undecaprenyl-phosphate N-acetyl-D-glucosamine phosphotransferase (EC 2.7.8.33), encoded by KN046818_1_4769.

Escherichia coli serotype O:8 O antigen biosynthesis
- UDP-N-acetylglucosamine + Undecaprenylphosphate ⇌ UMP + Undecaprenyl diphospho N-acetyl-glucosamine in the cytosol. UDP-N-acetyl-D-glucosamine:undecaprenyl-phosphate N-acetyl-D-glucosamine phosphotransferase (EC 2.7.8.33), encoded by KN046818_1_4769.

Escherichia coli serotype O:55/Salmonella enterica serotype O:50 O antigen biosynthesis
- UDP-N-acetylglucosamine + Undecaprenylphosphate ⇌ UMP + Undecaprenyl diphospho N-acetyl-glucosamine in the cytosol. UDP-N-acetyl-D-glucosamine:undecaprenyl-phosphate N-acetyl-D-glucosamine phosphotransferase (EC 2.7.8.33), encoded by KN046818_1_4769.

Escherichia coli serotype O:56 O antigen biosynthesis
- UDP-N-acetylglucosamine + Undecaprenylphosphate ⇌ UMP + Undecaprenyl diphospho N-acetyl-glucosamine in the cytosol. UDP-N-acetyl-D-glucosamine:undecaprenyl-phosphate N-acetyl-D-glucosamine phosphotransferase (EC 2.7.8.33), encoded by KN046818_1_4769.

Escherichia coli serotype O:107 O antigen biosynthesis
- UDP-N-acetylglucosamine + Undecaprenylphosphate ⇌ UMP + Undecaprenyl diphospho N-acetyl-glucosamine in the cytosol. UDP-N-acetyl-D-glucosamine:undecaprenyl-phosphate N-acetyl-D-glucosamine phosphotransferase (EC 2.7.8.33), encoded by KN046818_1_4769.

Escherichia coli serotype O:117 O antigen biosynthesis
- UDP-N-acetylglucosamine + Undecaprenylphosphate ⇌ UMP + Undecaprenyl diphospho N-acetyl-glucosamine in the cytosol. UDP-N-acetyl-D-glucosamine:undecaprenyl-phosphate N-acetyl-D-glucosamine phosphotransferase (EC 2.7.8.33), encoded by KN046818_1_4769.

Escherichia coli serotype O:111/Salmonella enterica serotype O:35 O antigen biosynthesis
- UDP-N-acetylglucosamine + Undecaprenylphosphate ⇌ UMP + Undecaprenyl diphospho N-acetyl-glucosamine in the cytosol. UDP-N-acetyl-D-glucosamine:undecaprenyl-phosphate N-acetyl-D-glucosamine phosphotransferase (EC 2.7.8.33), encoded by KN046818_1_4769.

Escherichia coli serotype O:128 O antigen biosynthesis
- UDP-N-acetylglucosamine + Undecaprenylphosphate ⇌ UMP + Undecaprenyl diphospho N-acetyl-glucosamine in the cytosol. UDP-N-acetyl-D-glucosamine:undecaprenyl-phosphate N-acetyl-D-glucosamine phosphotransferase (EC 2.7.8.33), encoded by KN046818_1_4769.

Escherichia coli serotype O:157/Salmonella enterica serotype O:30 O antigen biosynthesis
- UDP-N-acetylglucosamine + Undecaprenylphosphate ⇌ UMP + Undecaprenyl diphospho N-acetyl-glucosamine in the cytosol. UDP-N-acetyl-D-glucosamine:undecaprenyl-phosphate N-acetyl-D-glucosamine phosphotransferase (EC 2.7.8.33), encoded by KN046818_1_4769.

Escherichia coli serotype O:152 O antigen biosynthesis
- UDP-N-acetylglucosamine + Undecaprenylphosphate ⇌ UMP + Undecaprenyl diphospho N-acetyl-glucosamine in the cytosol. UDP-N-acetyl-D-glucosamine:undecaprenyl-phosphate N-acetyl-D-glucosamine phosphotransferase (EC 2.7.8.33), encoded by KN046818_1_4769.

Salmonella enterica serotype O:13 O antigen biosynthesis
- UDP-N-acetylglucosamine + Undecaprenylphosphate ⇌ UMP + Undecaprenyl diphospho N-acetyl-glucosamine in the cytosol. UDP-N-acetyl-D-glucosamine:undecaprenyl-phosphate N-acetyl-D-glucosamine phosphotransferase (EC 2.7.8.33), encoded by KN046818_1_4769.

Escherichia coli serotype O:127 O antigen biosynthesis
- UDP-N-acetylglucosamine + Undecaprenylphosphate ⇌ UMP + Undecaprenyl diphospho N-acetyl-glucosamine in the cytosol. UDP-N-acetyl-D-glucosamine:undecaprenyl-phosphate N-acetyl-D-glucosamine phosphotransferase (EC 2.7.8.33), encoded by KN046818_1_4769.

Shigella boydii serotype 6 O antigen biosynthesis
- UDP-N-acetylglucosamine + Undecaprenylphosphate ⇌ UMP + Undecaprenyl diphospho N-acetyl-glucosamine in the cytosol. UDP-N-acetyl-D-glucosamine:undecaprenyl-phosphate N-acetyl-D-glucosamine phosphotransferase (EC 2.7.8.33), encoded by KN046818_1_4769.

Escherichia coli serotype O:169 O antigen biosynthesis
- UDP-N-acetylglucosamine + Undecaprenylphosphate ⇌ UMP + Undecaprenyl diphospho N-acetyl-glucosamine in the cytosol. UDP-N-acetyl-D-glucosamine:undecaprenyl-phosphate N-acetyl-D-glucosamine phosphotransferase (EC 2.7.8.33), encoded by KN046818_1_4769.

Escherichia coli serotype O:183/Shigella boydii serotype O:10 O antigen biosynthesis
- UDP-N-acetylglucosamine + Undecaprenylphosphate ⇌ UMP + Undecaprenyl diphospho N-acetyl-glucosamine in the cytosol. UDP-N-acetyl-D-glucosamine:undecaprenyl-phosphate N-acetyl-D-glucosamine phosphotransferase (EC 2.7.8.33), encoded by KN046818_1_4769.

Escherichia coli serotype O:21/Salmonella enterica serotype O:38 O antigen biosynthesis
- UDP-N-acetylglucosamine + Undecaprenylphosphate ⇌ UMP + Undecaprenyl diphospho N-acetyl-glucosamine in the cytosol. UDP-N-acetyl-D-glucosamine:undecaprenyl-phosphate N-acetyl-D-glucosamine phosphotransferase (EC 2.7.8.33), encoded by KN046818_1_4769.

Salmonella enterica serotype O:39 O antigen biosynthesis
- UDP-N-acetylglucosamine + Undecaprenylphosphate ⇌ UMP + Undecaprenyl diphospho N-acetyl-glucosamine in the cytosol. UDP-N-acetyl-D-glucosamine:undecaprenyl-phosphate N-acetyl-D-glucosamine phosphotransferase (EC 2.7.8.33), encoded by KN046818_1_4769.

Escherichia coli serotype O:71/Salmonella enterica serotype O:28ac O antigen biosynthesis
- UDP-N-acetylglucosamine + Undecaprenylphosphate ⇌ UMP + Undecaprenyl diphospho N-acetyl-glucosamine in the cytosol. UDP-N-acetyl-D-glucosamine:undecaprenyl-phosphate N-acetyl-D-glucosamine phosphotransferase (EC 2.7.8.33), encoded by KN046818_1_4769.

Escherichia coli serotype O:51/Salmonella enterica serotype O:57 O antigen biosynthesis
- UDP-N-acetylglucosamine + Undecaprenylphosphate ⇌ UMP + Undecaprenyl diphospho N-acetyl-glucosamine in the cytosol. UDP-N-acetyl-D-glucosamine:undecaprenyl-phosphate N-acetyl-D-glucosamine phosphotransferase (EC 2.7.8.33), encoded by KN046818_1_4769.

Escherichia coli serotype O:177 O antigen biosynthesis
- UDP-N-acetylglucosamine + Undecaprenylphosphate ⇌ UMP + Undecaprenyl diphospho N-acetyl-glucosamine in the cytosol. UDP-N-acetyl-D-glucosamine:undecaprenyl-phosphate N-acetyl-D-glucosamine phosphotransferase (EC 2.7.8.33), encoded by KN046818_1_4769.

Escherichia coli serotype O:9 O antigen biosynthesis
- UDP-N-acetylglucosamine + Undecaprenylphosphate ⇌ UMP + Undecaprenyl diphospho N-acetyl-glucosamine in the cytosol. UDP-N-acetyl-D-glucosamine:undecaprenyl-phosphate N-acetyl-D-glucosamine phosphotransferase (EC 2.7.8.33), encoded by KN046818_1_4769.

Escherichia coli serotype O:2 O antigen biosynthesis
- UDP-N-acetylglucosamine + Undecaprenylphosphate ⇌ UMP + Undecaprenyl diphospho N-acetyl-glucosamine in the cytosol. UDP-N-acetyl-D-glucosamine:undecaprenyl-phosphate N-acetyl-D-glucosamine phosphotransferase (EC 2.7.8.33), encoded by KN046818_1_4769.

Escherichia coli serotype O:50 O antigen biosynthesis
- UDP-N-acetylglucosamine + Undecaprenylphosphate ⇌ UMP + Undecaprenyl diphospho N-acetyl-glucosamine in the cytosol. UDP-N-acetyl-D-glucosamine:undecaprenyl-phosphate N-acetyl-D-glucosamine phosphotransferase (EC 2.7.8.33), encoded by KN046818_1_4769.

Escherichia coli serotype O:149/Shigella boydii serotype O1 O antigen biosynthesis
- UDP-N-acetylglucosamine + Undecaprenylphosphate ⇌ UMP + Undecaprenyl diphospho N-acetyl-glucosamine in the cytosol. UDP-N-acetyl-D-glucosamine:undecaprenyl-phosphate N-acetyl-D-glucosamine phosphotransferase (EC 2.7.8.33), encoded by KN046818_1_4769.

Escherichia coli serotype O:52 O antigen biosynthesis
- UDP-N-acetylglucosamine + Undecaprenylphosphate ⇌ UMP + Undecaprenyl diphospho N-acetyl-glucosamine in the cytosol. UDP-N-acetyl-D-glucosamine:undecaprenyl-phosphate N-acetyl-D-glucosamine phosphotransferase (EC 2.7.8.33), encoded by KN046818_1_4769.

Escherichia coli serotype O:49 O antigen biosynthesis
- UDP-N-acetylglucosamine + Undecaprenylphosphate ⇌ UMP + Undecaprenyl diphospho N-acetyl-glucosamine in the cytosol. UDP-N-acetyl-D-glucosamine:undecaprenyl-phosphate N-acetyl-D-glucosamine phosphotransferase (EC 2.7.8.33), encoded by KN046818_1_4769.

H. pylori 26695 O-antigen biosynthesis
- UDP-N-acetylglucosamine + Undecaprenylphosphate ⇌ UMP + Undecaprenyl diphospho N-acetyl-glucosamine in the cytosol. UDP-N-acetyl-D-glucosamine:undecaprenyl-phosphate N-acetyl-D-glucosamine phosphotransferase (EC 2.7.8.33), encoded by KN046818_1_4769.

nitrogen fixation I (ferredoxin)
- L-alanine-D-glutamate ⇌ L-alanine-L-glutamate in the cytosol. L-alanyl-gamma-glutamate epimerase (EC 5.1.1.20), encoded by KN046818_1_1830 or KN046818_1_3696.

nitrogen fixation II (flavodoxin)
- L-alanine-D-glutamate ⇌ L-alanine-L-glutamate in the cytosol. L-alanyl-gamma-glutamate epimerase (EC 5.1.1.20), encoded by KN046818_1_1830 or KN046818_1_3696.

D-allose degradation
- D-Allose 6-phosphate ⇌ Allulose 6-phosphate in the cytosol. D-allose-6-phosphate aldose-ketose-isomerase (EC 5.3.1.-), encoded by KN046818_1_1595.

L-carnitine degradation I
- gamma-butyrobetaine [cytosol] + Carnitine [extracellular space] ⇌ gamma-butyrobetaine [extracellular space] + Carnitine [cytosol]. Carnitine/butyrobetaine antiporter (periplasm), encoded by KN046818_1_1073 or KN046818_1_1493 or KN046819_1_93.
- H+ + O2 + NADH + phenazine-1-carboxylic acid ⇌ H2O + CO2 + NAD + 1-hydroxyphenazine in the cytosol. 1-hydroxyphenazine synthase (EC 2.8.3.10), encoded by KN046818_1_493 and KN046818_1_494.

demethylmenaquinol-9 biosynthesis
- 1-4-Dihydroxy-2-naphthoate + Farnesylfarnesylgeraniol → PPi + CO2 + 2-Demethylmenaquinol 8 in the cytosol. 1,4-dihydroxy-2-naphthoate octaprenyltransferase (EC 2.5.1.74), encoded by KN046818_1_4717.
- 1-4-Dihydroxy-2-naphthoate + all-trans-Hexaprenyl diphosphate → PPi + CO2 + 2-[(2E,6E,10E,14E,18E)-3,7,11,15,19,23-hexamethyltetracosa-2,6,10,14,18,22-hexaen-1-yl]naphthalene-1,4-diol in the cytosol. 1-4-dihydroxy-2-naphthoate-hexaprenyltransferase (EC 2.5.1.74), encoded by KN046818_1_4717.

demethylmenaquinol-8 biosynthesis I
- 1-4-Dihydroxy-2-naphthoate + Farnesylfarnesylgeraniol → PPi + CO2 + 2-Demethylmenaquinol 8 in the cytosol. 1,4-dihydroxy-2-naphthoate octaprenyltransferase (EC 2.5.1.74), encoded by KN046818_1_4717.
- 1-4-Dihydroxy-2-naphthoate + all-trans-Hexaprenyl diphosphate → PPi + CO2 + 2-[(2E,6E,10E,14E,18E)-3,7,11,15,19,23-hexamethyltetracosa-2,6,10,14,18,22-hexaen-1-yl]naphthalene-1,4-diol in the cytosol. 1-4-dihydroxy-2-naphthoate-hexaprenyltransferase (EC 2.5.1.74), encoded by KN046818_1_4717.

demethylmenaquinol-6 biosynthesis I
- 1-4-Dihydroxy-2-naphthoate + Farnesylfarnesylgeraniol → PPi + CO2 + 2-Demethylmenaquinol 8 in the cytosol. 1,4-dihydroxy-2-naphthoate octaprenyltransferase (EC 2.5.1.74), encoded by KN046818_1_4717.
- 1-4-Dihydroxy-2-naphthoate + all-trans-Hexaprenyl diphosphate → PPi + CO2 + 2-[(2E,6E,10E,14E,18E)-3,7,11,15,19,23-hexamethyltetracosa-2,6,10,14,18,22-hexaen-1-yl]naphthalene-1,4-diol in the cytosol. 1-4-dihydroxy-2-naphthoate-hexaprenyltransferase (EC 2.5.1.74), encoded by KN046818_1_4717.

demethylmenaquinol-4 biosynthesis
- 1-4-Dihydroxy-2-naphthoate + Farnesylfarnesylgeraniol → PPi + CO2 + 2-Demethylmenaquinol 8 in the cytosol. 1,4-dihydroxy-2-naphthoate octaprenyltransferase (EC 2.5.1.74), encoded by KN046818_1_4717.
- 1-4-Dihydroxy-2-naphthoate + all-trans-Hexaprenyl diphosphate → PPi + CO2 + 2-[(2E,6E,10E,14E,18E)-3,7,11,15,19,23-hexamethyltetracosa-2,6,10,14,18,22-hexaen-1-yl]naphthalene-1,4-diol in the cytosol. 1-4-dihydroxy-2-naphthoate-hexaprenyltransferase (EC 2.5.1.74), encoded by KN046818_1_4717.

hydrogen production V
- H+ + Formate → CO2 + H2 in the cytosol. Formate-hydrogen lyase, encoded by KN046818_1_3524 and KN046818_1_3525 and KN046818_1_3526 and KN046818_1_3527 and KN046818_1_3529.

2-O-alpha-mannosyl-D-glycerate degradation
- ATP + Glycerate → H+ + ADP + 2-Phospho-D-glycerate in the cytosol. ATP:(R)-glycerate 2-phosphotransferase (EC 2.7.1.165), encoded by KN046818_1_3021 or KN046818_1_3449.

glycolate and glyoxylate degradation III
- Glycolate + Ubiquinone-8 → Glyoxalate + Ubiquinol-8 in the cytosol. Glycolate oxidase (EC 1.1.99.14), no gene assigned.
- H+ + FAD + Glycolate → Glyoxalate + FADH2 in the cytosol. Glycolate:(FAD) 2-oxidoreductase (EC 1.1.99.14), no gene assigned.

lipid A-core biosynthesis (E. coli K-12)
- ADP-L-glycero-D-manno-heptose + heptosyl-kdo2-lipidA ⇌ ADP + heptosyl-heptosyl-kdo2-lipidA in the cytosol. heptosyltransferase II (LPS core synthesis) (EC 2.4.99.24), encoded by KN046818_1_4465.

lipid A-core biosynthesis (Salmonella)
- ADP-L-glycero-D-manno-heptose + heptosyl-kdo2-lipidA ⇌ ADP + heptosyl-heptosyl-kdo2-lipidA in the cytosol. heptosyltransferase II (LPS core synthesis) (EC 2.4.99.24), encoded by KN046818_1_4465.

creatinine degradation III
- H+ + Acetyl-CoA + Malonyl-acyl-carrierprotein- → CO2 + CoA + Acetoacetyl-ACP in the cytosol. beta-ketoacyl-ACP synthase (2) (EC 2.3.1.180), encoded by KN046818_1_1558.

malonate degradation I (biotin-independent)
- H+ + Malonyl-acyl-carrierprotein- → CO2 + Acetyl-ACP in the cytosol. malonyl-[acyl-carrier-protein] carboxy-lyase (EC 2.3.1.-, 2.3.1.41, 4.1.1.-), encoded by KN046818_1_2010 or KN046818_1_2011.
- Acetyl-ACP + Malonate ⇌ Acetate + Malonyl-acyl-carrierprotein- in the cytosol. acetyl-[acyl-carrier-protein]: malonateS-[acyl-carrier-protein]transferase (EC 2.3.1.187), encoded by KN046818_1_2014.

CMP-pseudaminate biosynthesis
- H2O + TTP → PPi + 2 H+ + dTMP in the cytosol. Nucleoside triphosphate pyrophosphorylase (dttp) (EC 3.3.2.12), encoded by KN046818_1_1918 or KN046818_1_1925 or KN046818_1_560.

8-oxo-(d)GTP detoxification I
- H2O + TTP → PPi + 2 H+ + dTMP in the cytosol. Nucleoside triphosphate pyrophosphorylase (dttp) (EC 3.3.2.12), encoded by KN046818_1_1918 or KN046818_1_1925 or KN046818_1_560.

octaprenyl diphosphate biosynthesis
- 5 Isopentenyldiphosphate + Farnesyldiphosphate → 5 PPi + 5 H+ + Farnesylfarnesylgeraniol in the cytosol. (2E,6E)-farnesyl-diphosphate:isopentenyl-diphosphate farnesyltranstransferase (adding 5 isopentenyl units) (EC 2.5.1.90), encoded by KN046818_1_2961.

pyruvate to cytochrome bo oxidase electron transfer
- H2O + Pyruvate + Ubiquinone-8 → CO2 + Acetate + Ubiquinol-8 in the cytosol. pyruvic (cytochrome b1) dehydrogenase (EC 1.2.5.1), encoded by KN046818_1_1381 or KN046818_1_539.
- 5 H+ [cytosol] + O2 [cytosol] + 2 Ubiquinol-8 [cytosol] → 2 H2O [cytosol] + 5 H+ [extracellular space] + 2 Ubiquinone-8 [cytosol]. ubiquinol oxidase (H+-transporting) (EC 7.1.1.3), encoded by (KN046818_1_1221 or KN046818_1_1674 or KN046818_1_2352 or KN046818_1_868) and KN046818_1_1222.

pyruvate to cytochrome bd oxidase electron transfer
- H2O + Pyruvate + Ubiquinone-8 → CO2 + Acetate + Ubiquinol-8 in the cytosol. pyruvic (cytochrome b1) dehydrogenase (EC 1.2.5.1), encoded by KN046818_1_1381 or KN046818_1_539.
- 4 H+ [cytosol] + O2 [cytosol] + 2 Ubiquinol-8 [cytosol] → 2 H2O [cytosol] + 4 H+ [extracellular space] + 2 Ubiquinone-8 [cytosol]. ubiquinol oxidase (EC 7.1.1.7), encoded by (KN046818_1_1221 or KN046818_1_1674 or KN046818_1_2352) and KN046818_1_1222.

malonate decarboxylase activation
- ATP + Dephospho-CoA ⇌ Adenine + 2'-(5''-triphosphoribosyl)-3'-dephospho-CoA in the cytosol. ATP:3'-dephospho-CoA 5-triphosphoribosyltransferase (EC 2.4.2.52), encoded by KN046818_1_2013 or KN046818_1_495.

acetoin degradation
- NAD + CoA + ACTN → H+ + NADH + Acetyl-CoA + Acetaldehyde in the cytosol. acetyl-CoA:acetoin O-acetyltransferase (EC 2.3.1.190), encoded by KN046818_1_721 and KN046818_1_722.

all-trans-decaprenyl diphosphate biosynthesis
- 7 Isopentenyldiphosphate + Farnesyldiphosphate → 7 PPi + 7 H+ + all trans Decaprenyl diphosphate in the cytosol. (2E,6E)-farnesyl-diphosphate:isopentenyl-diphosphate farnesyltranstransferase (adding 7 isopentenyl units) (EC 2.5.1.91), encoded by KN046818_1_2961.

L-arginine degradation VII (arginase 3 pathway)
- NAD + 6-Phospho-D-gluconate → CO2 + NADH + D-Ribulose5-phosphate in the cytosol. rxn11040 (EC 1.1.1.44), encoded by KN046818_1_4099.

L-ornithine degradation I (L-proline biosynthesis)
- NAD + 6-Phospho-D-gluconate → CO2 + NADH + D-Ribulose5-phosphate in the cytosol. rxn11040 (EC 1.1.1.44), encoded by KN046818_1_4099.

L-proline biosynthesis II (from arginine)
- NAD + 6-Phospho-D-gluconate → CO2 + NADH + D-Ribulose5-phosphate in the cytosol. rxn11040 (EC 1.1.1.44), encoded by KN046818_1_4099.

L-malate degradation I
- H+ + L-Malate → CO2 + L-Lactate in the cytosol. malolactic enzyme (EC 4.1.1.101), encoded by KN046818_1_2267 or KN046818_1_3810.

fructoselysine and psicoselysine degradation
- H2O + Fructoselysine 6-phosphate ⇌ H+ + D-glucose-6-phosphate + L-Lysine in the cytosol. rxn11511 (EC 3.5.-.-), encoded by KN046818_1_411.

fructosyllysine and glucosyllysine metabolism
- H2O + Fructoselysine 6-phosphate ⇌ H+ + D-glucose-6-phosphate + L-Lysine in the cytosol. rxn11511 (EC 3.5.-.-), encoded by KN046818_1_411.

nitrate reduction I (denitrification)
- Nitrate + Ubiquinol-8 → H2O + Nitrite + Ubiquinone-8 in the cytosol. NarA (EC 1.7.5.1), encoded by (KN046818_1_2298 or KN046818_1_2596) and (KN046818_1_2299 or KN046818_1_2595) and (KN046818_1_2301 or KN046818_1_2593).

nitrate reduction VII (denitrification)
- Nitrate + Ubiquinol-8 → H2O + Nitrite + Ubiquinone-8 in the cytosol. NarA (EC 1.7.5.1), encoded by (KN046818_1_2298 or KN046818_1_2596) and (KN046818_1_2299 or KN046818_1_2595) and (KN046818_1_2301 or KN046818_1_2593).

nitrate reduction III (dissimilatory)
- Nitrate + Ubiquinol-8 → H2O + Nitrite + Ubiquinone-8 in the cytosol. NarA (EC 1.7.5.1), encoded by (KN046818_1_2298 or KN046818_1_2596) and (KN046818_1_2299 or KN046818_1_2595) and (KN046818_1_2301 or KN046818_1_2593).

nitrate reduction VIII (dissimilatory)
- Nitrate + Ubiquinol-8 → H2O + Nitrite + Ubiquinone-8 in the cytosol. NarA (EC 1.7.5.1), encoded by (KN046818_1_2298 or KN046818_1_2596) and (KN046818_1_2299 or KN046818_1_2595) and (KN046818_1_2301 or KN046818_1_2593).

4-toluenecarboxylate degradation
- H+ + O2 + NADH + phenazine-1-carboxylic acid ⇌ H2O + CO2 + NAD + 1-hydroxyphenazine in the cytosol. 1-hydroxyphenazine synthase (EC 2.8.3.10), encoded by KN046818_1_493 and KN046818_1_494.

phenazine-1-carboxylate biosynthesis
- H2O + 2-amino-2-deoxyisochorismic acid → H+ + Pyruvate + trans-2,3-dihydro-3-hydroxyanthranilic acid in the cytosol. phenazine-1-carboxylic acid synthesis, step 2 (EC 1.1.1.399), encoded by KN046818_1_1100 or KN046818_1_1595 or KN046818_1_3203 or KN046818_1_4288.

validamycin biosynthesis
- H2O + 2-amino-2-deoxyisochorismic acid → H+ + Pyruvate + trans-2,3-dihydro-3-hydroxyanthranilic acid in the cytosol. phenazine-1-carboxylic acid synthesis, step 2 (EC 1.1.1.399), encoded by KN046818_1_1100 or KN046818_1_1595 or KN046818_1_3203 or KN046818_1_4288.

D-threitol degradation
- H2O + 2-amino-2-deoxyisochorismic acid → H+ + Pyruvate + trans-2,3-dihydro-3-hydroxyanthranilic acid in the cytosol. phenazine-1-carboxylic acid synthesis, step 2 (EC 1.1.1.399), encoded by KN046818_1_1100 or KN046818_1_1595 or KN046818_1_3203 or KN046818_1_4288.

L-threitol degradation
- H2O + 2-amino-2-deoxyisochorismic acid → H+ + Pyruvate + trans-2,3-dihydro-3-hydroxyanthranilic acid in the cytosol. phenazine-1-carboxylic acid synthesis, step 2 (EC 1.1.1.399), encoded by KN046818_1_1100 or KN046818_1_1595 or KN046818_1_3203 or KN046818_1_4288.

erythritol degradation II
- H2O + 2-amino-2-deoxyisochorismic acid → H+ + Pyruvate + trans-2,3-dihydro-3-hydroxyanthranilic acid in the cytosol. phenazine-1-carboxylic acid synthesis, step 2 (EC 1.1.1.399), encoded by KN046818_1_1100 or KN046818_1_1595 or KN046818_1_3203 or KN046818_1_4288.

erythritol degradation I
- H2O + 2-amino-2-deoxyisochorismic acid → H+ + Pyruvate + trans-2,3-dihydro-3-hydroxyanthranilic acid in the cytosol. phenazine-1-carboxylic acid synthesis, step 2 (EC 1.1.1.399), encoded by KN046818_1_1100 or KN046818_1_1595 or KN046818_1_3203 or KN046818_1_4288.

D-apionate degradation II (RLP decarboxylase)
- H2O + 2-amino-2-deoxyisochorismic acid → H+ + Pyruvate + trans-2,3-dihydro-3-hydroxyanthranilic acid in the cytosol. phenazine-1-carboxylic acid synthesis, step 2 (EC 1.1.1.399), encoded by KN046818_1_1100 or KN046818_1_1595 or KN046818_1_3203 or KN046818_1_4288.

D-apionate degradation I (xylose isomerase family decarboxylase)
- H2O + 2-amino-2-deoxyisochorismic acid → H+ + Pyruvate + trans-2,3-dihydro-3-hydroxyanthranilic acid in the cytosol. phenazine-1-carboxylic acid synthesis, step 2 (EC 1.1.1.399), encoded by KN046818_1_1100 or KN046818_1_1595 or KN046818_1_3203 or KN046818_1_4288.

diazepinomicin biosynthesis
- H2O + 2-amino-2-deoxyisochorismic acid → H+ + Pyruvate + trans-2,3-dihydro-3-hydroxyanthranilic acid in the cytosol. phenazine-1-carboxylic acid synthesis, step 2 (EC 1.1.1.399), encoded by KN046818_1_1100 or KN046818_1_1595 or KN046818_1_3203 or KN046818_1_4288.

malonate degradation II (biotin-dependent)
- Acetyl-ACP + Malonate ⇌ Acetate + Malonyl-acyl-carrierprotein- in the cytosol. acetyl-[acyl-carrier-protein]: malonateS-[acyl-carrier-protein]transferase (EC 2.3.1.187), encoded by KN046818_1_2014.

dimethylsulfoniopropanoate biosynthesis III (algae and phytoplankton)
- L-Methionine + 2-Oxo acid ⇌ H+ + 4-methylthio 2-oxobutyrate + L-Amino acid in the cytosol. L-methionine:2-oxo-acid aminotransferase (EC 2.6.1.88), encoded by KN046818_1_1133 or KN046818_1_1434 or KN046818_1_1874 or KN046818_1_1878 or KN046818_1_301 or KN046818_1_3866.

cellulose biosynthesis
- UDP-glucose → UDP + Cellulose in the cytosol. UDP-glucose:1,4-beta-D-glucan 4-beta-D-glucosyltransferase (EC 2.4.1.12), encoded by KN046818_1_4376 or KN046818_1_4377 or KN046818_1_4387.

bile acid 7alpha-dehydroxylation
- NAD + 3-dehydrocholoyl-CoA → H+ + NADH + 3-dehydro-delta4-choloyl-CoA in the cytosol. BAI3OXO-OXRED-RXN (EC 1.3.1.115), encoded by KN046818_1_3048 or KN046818_1_533.
- NAD + 3-dehydrochenodeoxycholoyl-CoA ⇌ H+ + NADH + 7alpha-hydroxy-3-oxochol-4-en-24-oyl-CoA in the cytosol. 3-oxocholoyl-CoA 4-desaturase (EC 1.3.1.115), encoded by KN046818_1_3048 or KN046818_1_533.

NADH repair (prokaryotes)
- ADP + (6S)-6-beta-Hydroxy-1,4,5,6-tetrahydronicotinamide-adenine dinucleotide 2'-phosphate → Phosphate + 3 H+ + AMP + NADPH in the cytosol. ADP-dependent NAD(P)H-hydrate dehydratase (EC 4.2.1.136), encoded by KN046818_1_181.
- ADP + (6S)-6-beta-Hydroxy-1,4,5,6-tetrahydronicotinamide-adenine dinucleotide → Phosphate + 2 H+ + AMP + NADH in the cytosol. ADP-dependent NAD(P)H-hydrate dehydratase (EC 4.2.1.136), encoded by KN046818_1_181.

NADPH repair (prokaryotes)
- ADP + (6S)-6-beta-Hydroxy-1,4,5,6-tetrahydronicotinamide-adenine dinucleotide 2'-phosphate → Phosphate + 3 H+ + AMP + NADPH in the cytosol. ADP-dependent NAD(P)H-hydrate dehydratase (EC 4.2.1.136), encoded by KN046818_1_181.
- ADP + (6S)-6-beta-Hydroxy-1,4,5,6-tetrahydronicotinamide-adenine dinucleotide → Phosphate + 2 H+ + AMP + NADH in the cytosol. ADP-dependent NAD(P)H-hydrate dehydratase (EC 4.2.1.136), encoded by KN046818_1_181.

pectin degradation I
- 3 H2O + Methylesterified-homogalacturonan-c0 → 3 H+ + 3 Methanol + 1-4-alpha-D-galacturonosyl in the cytosol. RXN-2102 (EC 3.1.1.11), encoded by KN046818_1_1265.

dimethyl sulfoxide degradation
- H+ + NADH + DMSO → H2O + NAD + Methyl sulfide in the cytosol. RXN-9739 (EC 1.6.98.-), encoded by (KN046818_1_1130 or KN046818_1_1403 or KN046818_1_2030 or KN046818_1_4403) and (KN046818_1_1404 or KN046818_1_2029) and (KN046818_1_1405 or KN046818_1_2028) and (KN046818_1_2299 or KN046818_1_2595).

[2Fe-2S] iron-sulfur cluster biosynthesis
- L-Cysteine + a [ThiI sulfur-carrier protein]-L-cysteine → L-Alanine + a ThiI persulfide in the cytosol. RXN-9787 (EC 2.8.1.7), encoded by KN046818_1_2517 or KN046818_1_3415 or KN046818_1_3696.
- 2 Reducedferredoxin + a ThiI persulfide + Adenylated-ThiS-Proteins → AMP + 2 Oxidizedferredoxin + a [ThiI sulfur-carrier protein]-L-cysteine + C-terminal Gly-NH-CH(2)-C(O)SH residue in the cytosol. RXN-9788 (EC 2.8.1.7), encoded by KN046818_1_2517 or KN046818_1_3415 or KN046818_1_3696.

bis(guanylyl molybdopterin) cofactor sulfurylation
- L-Cysteine + a [ThiI sulfur-carrier protein]-L-cysteine → L-Alanine + a ThiI persulfide in the cytosol. RXN-9787 (EC 2.8.1.7), encoded by KN046818_1_2517 or KN046818_1_3415 or KN046818_1_3696.
- 2 Reducedferredoxin + a ThiI persulfide + Adenylated-ThiS-Proteins → AMP + 2 Oxidizedferredoxin + a [ThiI sulfur-carrier protein]-L-cysteine + C-terminal Gly-NH-CH(2)-C(O)SH residue in the cytosol. RXN-9788 (EC 2.8.1.7), encoded by KN046818_1_2517 or KN046818_1_3415 or KN046818_1_3696.

cytidylyl molybdenum cofactor sulfurylation
- L-Cysteine + a [ThiI sulfur-carrier protein]-L-cysteine → L-Alanine + a ThiI persulfide in the cytosol. RXN-9787 (EC 2.8.1.7), encoded by KN046818_1_2517 or KN046818_1_3415 or KN046818_1_3696.
- 2 Reducedferredoxin + a ThiI persulfide + Adenylated-ThiS-Proteins → AMP + 2 Oxidizedferredoxin + a [ThiI sulfur-carrier protein]-L-cysteine + C-terminal Gly-NH-CH(2)-C(O)SH residue in the cytosol. RXN-9788 (EC 2.8.1.7), encoded by KN046818_1_2517 or KN046818_1_3415 or KN046818_1_3696.

L-alanine biosynthesis III
- L-Cysteine + a [ThiI sulfur-carrier protein]-L-cysteine → L-Alanine + a ThiI persulfide in the cytosol. RXN-9787 (EC 2.8.1.7), encoded by KN046818_1_2517 or KN046818_1_3415 or KN046818_1_3696.
- 2 Reducedferredoxin + a ThiI persulfide + Adenylated-ThiS-Proteins → AMP + 2 Oxidizedferredoxin + a [ThiI sulfur-carrier protein]-L-cysteine + C-terminal Gly-NH-CH(2)-C(O)SH residue in the cytosol. RXN-9788 (EC 2.8.1.7), encoded by KN046818_1_2517 or KN046818_1_3415 or KN046818_1_3696.

phosphatidylinositol biosynthesis I (bacteria)
- H2O + D-glucose-6-phosphate → Phosphate + L-Inositol in the cytosol. myo-Inositol Synthesis (EC 3.1.3.25), encoded by KN046818_1_3693.

di-myo-inositol phosphate biosynthesis
- H2O + D-glucose-6-phosphate → Phosphate + L-Inositol in the cytosol. myo-Inositol Synthesis (EC 3.1.3.25), encoded by KN046818_1_3693.

mycothiol biosynthesis
- H2O + D-glucose-6-phosphate → Phosphate + L-Inositol in the cytosol. myo-Inositol Synthesis (EC 3.1.3.25), encoded by KN046818_1_3693.

arsenite oxidation I (respiratory)
- 8 H+ [cytosol] + O2 [cytosol] + 4 Cytochrome c2+ [cytosol] → 2 H2O [cytosol] + 4 Cytochrome c3+ [cytosol] + 4 H+ [extracellular space]. cytochrome c oxidase Complex IV (EC 7.1.1.9), encoded by KN046818_1_868 and KN046818_1_869.

arsenite to oxygen electron transfer (via azurin)
- 8 H+ [cytosol] + O2 [cytosol] + 4 Cytochrome c2+ [cytosol] → 2 H2O [cytosol] + 4 Cytochrome c3+ [cytosol] + 4 H+ [extracellular space]. cytochrome c oxidase Complex IV (EC 7.1.1.9), encoded by KN046818_1_868 and KN046818_1_869.

PWY1
- 8 H+ [cytosol] + O2 [cytosol] + 4 Cytochrome c2+ [cytosol] → 2 H2O [cytosol] + 4 Cytochrome c3+ [cytosol] + 4 H+ [extracellular space]. cytochrome c oxidase Complex IV (EC 7.1.1.9), encoded by KN046818_1_868 and KN046818_1_869.

choline degradation III
- Choline → Acetaldehyde + (CH3)3N in the cytosol. choline trimethylamine-lyase (acetaldehyde-forming) (EC 4.3.99.4), encoded by KN046818_1_1334.

bile acid 7beta-dehydroxylation
- H+ + NADH + 12alpha-Hydroxy-3-oxochola-4,6-dienoate → NAD + 12-alpha-hydroxy-3 oxochol-4-enoate in the cytosol. 3-dehydro-bile acid Δ4,6-reductase (EC 1.3.1.116), encoded by KN046818_1_3048 or KN046818_1_533.
- H+ + NADH + 3-oxochol-4,6-dienoate-c0 → NAD + 3-oxochol-4-en-24-oate-c0 in the cytosol. 3-dehydro-bile acid Δ4,6-reductase (EC 1.3.1.116), encoded by KN046818_1_3048 or KN046818_1_533.

5,6-dimethylbenzimidazole biosynthesis II (anaerobic)
- NADH + S-Adenosyl-L-methionine + AIR → Phosphate + H+ + NH3 + NAD + L-Methionine + Formate + 5'-Deoxyadenosine + 5-hydroxybenzimidazole in the cytosol. 5-hydroxybenzimidazole synthase (EC 4.1.99.23), encoded by KN046818_1_4840.

PWY-8095
- NADH + S-Adenosyl-L-methionine + AIR → Phosphate + H+ + NH3 + NAD + L-Methionine + Formate + 5'-Deoxyadenosine + 5-hydroxybenzimidazole in the cytosol. 5-hydroxybenzimidazole synthase (EC 4.1.99.23), encoded by KN046818_1_4840.

PWY-8096
- NADH + S-Adenosyl-L-methionine + AIR → Phosphate + H+ + NH3 + NAD + L-Methionine + Formate + 5'-Deoxyadenosine + 5-hydroxybenzimidazole in the cytosol. 5-hydroxybenzimidazole synthase (EC 4.1.99.23), encoded by KN046818_1_4840.

PWY-8097
- NADH + S-Adenosyl-L-methionine + AIR → Phosphate + H+ + NH3 + NAD + L-Methionine + Formate + 5'-Deoxyadenosine + 5-hydroxybenzimidazole in the cytosol. 5-hydroxybenzimidazole synthase (EC 4.1.99.23), encoded by KN046818_1_4840.

sulfoquinovose degradation I
- 6-deoxy-1-O-phosphonato-6-sulfonato-D-fructofuranose → Glycerone-phosphate + 2-Hydroxy-3-oxopropane-1-sulfonate in the cytosol. sulfofructosephosphate aldolase (EC 4.1.2.57), encoded by KN046818_1_3014.

sulfoquinovose degradation VI
- 6-deoxy-1-O-phosphonato-6-sulfonato-D-fructofuranose → Glycerone-phosphate + 2-Hydroxy-3-oxopropane-1-sulfonate in the cytosol. sulfofructosephosphate aldolase (EC 4.1.2.57), encoded by KN046818_1_3014.

PWY-8431
- H2O + 2-iminiopropanoate → Pyruvate + NH3 in the cytosol. 2-iminopropanoate deaminase (EC 3.5.99.10), no gene assigned.

L-tryptophan degradation II (via pyruvate)
- H2O + 2-iminiopropanoate → Pyruvate + NH3 in the cytosol. 2-iminopropanoate deaminase (EC 3.5.99.10), no gene assigned.

NA-TRANSLOCATING-RNF
- H+ [cytosol] + NAD [cytosol] + 2 Na+ [cytosol] + 2 Reducedferredoxin [cytosol] → NADH [cytosol] + 2 Na+ [extracellular space] + 2 Oxidizedferredoxin [cytosol]. Na(+)-translocating ferredoxin:NAD(+) oxidoreductase complex, encoded by KN046818_1_2388 and KN046818_1_2390 and KN046818_1_2391.

(1,4)-beta-D-xylan degradation
- 9 H2O + Xylan-b-1-4-e0 → 10 Xylose in the extracellular space. Extracellular xylooligosaccharide degradation (EC 3.2.1.37), encoded by KN046818_1_2385 or KN046818_1_25 or KN046818_1_3135 or KN046818_1_3218 or KN046818_1_3516 or KN046818_1_3533 or KN046818_1_3785 or KN046818_1_4021 or KN046818_1_4029.

trehalose biosynthesis V
- H2O + Glycogen → Maltose + Amylotriose in the extracellular space. debranching enzyme, glycogen α-1,6-glucanohydrolase (EC 3.2.1.68), encoded by KN046818_1_4292.

D-lactate to cytochrome bo oxidase electron transfer
- 5 H+ [cytosol] + O2 [cytosol] + 2 Ubiquinol-8 [cytosol] → 2 H2O [cytosol] + 5 H+ [extracellular space] + 2 Ubiquinone-8 [cytosol]. ubiquinol oxidase (H+-transporting) (EC 7.1.1.3), encoded by (KN046818_1_1221 or KN046818_1_1674 or KN046818_1_2352 or KN046818_1_868) and KN046818_1_1222.

SKATOLE-PWY-GS
- H+ + Indoleacetate → CO2 + Skatole in the cytosol. Indoleacetate decarboxylase (EC 4.1.1.115), encoded by KN046818_1_1334.